Pantothenate and CoA biosynthesis in Micrococcus luteus
Subsystem of Micrococcus_SEED_model (itsamit/GCM), a genome-scale metabolic model of Micrococcus luteus. It holds 13 reactions and 10 genes.
The model file names no subsystems; reactions are grouped by the subsystem or pathway that their identifiers have in BiGG, VMH, KEGG or MetaCyc, so a group may be only a fragment of its pathway.

1. ATP:pantothenate 4'-phosphotransferase, EC 2.7.1.33
   ATP + PAN <=> ADP + H+ + 4-phosphopantothenate  (cytosol_0)
   Genes: fig|6666666.1000594.peg.1593 or fig|6666666.1000594.peg.1593

2. 4 Phosphopantothenate L cysteine ligase, EC 6.3.2.5
   CTP + L-Cysteine + 4-phosphopantothenate => PPi + CMP + 2 H+ + (R)-4'-Phosphopantothenoyl-L-cysteine  (cytosol_0)
   Genes: fig|6666666.1000594.peg.2029

3. ATP:pantothenate 4'-phosphotransferase, EC 2.7.1.33
   ATP + N-Pantothenoylcysteine <=> ADP + H+ + (R)-4'-Phosphopantothenoyl-L-cysteine  (cytosol_0)
   Genes: fig|6666666.1000594.peg.1593

4. N-[(R)-4'-Phosphopantothenoyl]-L-cysteine carboxy-lyase, EC 4.1.1.36
   H+ + (R)-4'-Phosphopantothenoyl-L-cysteine => CO2 + Phosphopantetheine  (cytosol_0)
   Genes: fig|6666666.1000594.peg.2029 and fig|6666666.1000594.peg.2029

5. ATP:pantetheine-4'-phosphate adenylyltransferase, EC 2.7.7.3
   ATP + Phosphopantetheine <=> PPi + Dephospho-CoA  (cytosol_0)
   Genes: fig|6666666.1000594.peg.2410

6. ATP:dephospho-CoA 3'-phosphotransferase, EC 2.7.1.24
   ATP + Dephospho-CoA => ADP + CoA + H+  (cytosol_0)
   Genes: fig|6666666.1000594.peg.2169 or fig|6666666.1000594.peg.2168

7. ATP:pantothenate 4'-phosphotransferase, EC 2.7.1.33, 2.7.1.34
   ATP + Pantetheine <=> ADP + H+ + Phosphopantetheine  (cytosol_0)
   Genes: fig|6666666.1000594.peg.1593

8. 4 Phosphopantothenate L cysteine ligase, EC 6.3.2.5, 6.3.2.51
   ATP + L-Cysteine + 4-phosphopantothenate => PPi + AMP + 2 H+ + (R)-4'-Phosphopantothenoyl-L-cysteine  (cytosol_0)
   Genes: fig|6666666.1000594.peg.2029

9. 2,3-Dihydroxy-3-methylbutanoate:NADP+ oxidoreductase (isomerizing), EC 1.1.1.86
   NADPH + ALCTT + H+ => NADP + 2,3-Dihydroxy-isovalerate  (cytosol_0)
   Genes: unknown gene

10. 2,3-Dihydroxy-3-methylbutanoate hydro-lyase, EC 4.2.1.9
   2,3-Dihydroxy-isovalerate => H2O + 3-Methyl-2-oxobutanoate  (cytosol_0)
   Genes: fig|6666666.1000594.peg.12 or fig|6666666.1000594.peg.11 or fig|6666666.1000594.peg.2443

11. 5 10 Methylenetetrahydrofolate 3 methyl 2 oxobutanoate hydroxymethyltransferase, EC 2.1.2.11
   H2O + 3-Methyl-2-oxobutanoate + 5-10-Methylenetetrahydrofolate <=> Tetrahydrofolate + 2-Dehydropantoate  (cytosol_0)
   Genes: fig|6666666.1000594.peg.1936 or fig|6666666.1000594.peg.425

12. Pantoate NADP plus 2 oxidoreductase, EC 1.1.1.169
   2-Dehydropantoate + NADPH + H+ => Pantoate + NADP  (cytosol_0)
   Genes: unknown gene

13. CoA:apo-[acyl-carrier-protein] pantetheinephosphotransferase, EC 2.7.8.-, 2.7.8.7
   apo-ACP + CoA => ACP + Adenosine  (cytosol_0)
   Genes: unknown gene

Genes: fig|6666666.1000594.peg.2029, fig|6666666.1000594.peg.12, fig|6666666.1000594.peg.11, fig|6666666.1000594.peg.2443, fig|6666666.1000594.peg.2169, fig|6666666.1000594.peg.2168, fig|6666666.1000594.peg.2410, fig|6666666.1000594.peg.1593, fig|6666666.1000594.peg.1936, fig|6666666.1000594.peg.425